Tyrosine metabolism in Gardnerella vaginalis
Subsystem of 2702.343 (emmamglass/bacterialvaginosis_interactions), a genome-scale metabolic model of Gardnerella vaginalis. It holds 5 reactions and 5 genes.
The model file names no subsystems; reactions are grouped by the subsystem or pathway that their identifiers have in BiGG, VMH, KEGG or MetaCyc, so a group may be only a fragment of its pathway.
Gene identifiers with a prefix, such as gvg:HMPREF0421_21285, appear to be sequence matches in KEGG and can belong to other species.

1. 3,4-Dihydroxyphenylglycolaldehyde Reductase, EC 1.1.1.1
   3,4-Dihydroxymandelaldehyde + NADH + H+ <=> 3,4-Dihydroxyphenylethyleneglycol + NAD  (cytosol)
   Genes: gvg:HMPREF0421_21285 or gvg:HMPREF0421_20841

2. 5-Oxopent-3-ene-1,2,5-tricarboxylate carboxy-lyase, EC 4.1.1.68
   5-Carboxy-2-oxohept-3-enedioate + H+ => 2-Hydroxyhepta-2,4-dienedioate + CO2  (cytosol)
   Genes: aad:TC41_0457

3. rxn02885, EC 5.3.2.M1, 5.3.3.-
   2-Oxohept-3-enedioate <=> 2-Hydroxyhepta-2,4-dienedioate  (cytosol)
   Genes: aad:TC41_0457

4. 3,4-Dihydroxy-L-Phenylalanine:Oxygen 4,5-Oxidoreductase (Recyclizing), EC 1.13.11.-, 1.13.11.29
   L-Dopa + O2 => 4-(L-Alanin-3-yl)-2-hydroxy-cis,cis-muconate 6-semialdehyde + H+  (cytosol)
   Genes: mtv:RVBD_0781

5. 3-(4-Hydroxyphenyl)pyruvate keto-enol-isomerase, EC 5.3.2.1
   p-hydroxyphenylpyruvate => 4-Hydroxy-enol-phenylpyruvate  (cytosol)
   Genes: nop:Nos7524_1812